One subsystem of miBC2022_Pumilibacter_muris_CLA_AA_M08-draft (thh32/MiMiC2), a genome-scale metabolic model of an organism or community that the file does not name: 32 reactions and 3 genes.

reaction | equation | compartment | EC | gene rule | PMID
Butyryl-[acyl-carrier protein]:malonyl-CoA C-acyltransferase(decarboxylating, oxoacyl- and enoyl-reducing) | H+ + NADH + But-2-enoyl-[acyl-carrier protein] => NAD + Butyryl-ACP | cytosol | 1.3.1.9 | NODE_3_length_264418_cov_367.729160_243712_244857 | -
butyryl-[acyl-carrier protein]:malonyl-[acyl-carrier-protein] C-acyltransferase (decarboxylating) | H+ + Butyryl-ACP + Malonyl-acyl-carrierprotein- => CO2 + ACP + 3-Oxohexanoyl-[acp] | cytosol | 2.3.1.179, 2.3.1.41 | NODE_2_length_407529_cov_358.911617_330738_329512 or NODE_2_length_407529_cov_358.911617_333681_332743 | -
Tetradecanoyl-[acyl-carrier protein]:malonyl-CoA C-acyltransferase(decarboxylating, oxoacyl- and enoyl-reducing) | H+ + NADH + (2E)-Tetradecenoyl-[acp] => NAD + Myristoyl-ACP | cytosol | 1.3.1.9 | NODE_3_length_264418_cov_367.729160_243712_244857 | -
Tetradecanoyl-[acyl-carrier protein]:malonyl-[acyl-carrier-protein] C-acyltransferase (decarboxylating) | H+ + Myristoyl-ACP + Malonyl-acyl-carrierprotein- => CO2 + ACP + 3-oxohexadecanoyl-acp | cytosol | 2.3.1.179, 2.3.1.41 | NODE_2_length_407529_cov_358.911617_330738_329512 or NODE_2_length_407529_cov_358.911617_333681_332743 | -
Dodecanoyl-[acyl-carrier protein]:malonyl-CoA C-acyltransferase(decarboxylating, oxoacyl- and enoyl-reducing) | H+ + NADH + (2E)-Dodecenoyl-[acp] => NAD + Dodecanoyl-ACP | cytosol | 1.3.1.9 | NODE_3_length_264418_cov_367.729160_243712_244857 | -
dodecanoyl-[acyl-carrier-protein]:malonyl-[acyl-carrier-protein] C-acyltransferase (decarboxylating) | H+ + Dodecanoyl-ACP + Malonyl-acyl-carrierprotein- => CO2 + ACP + 3-oxotetradecanoyl-acp | cytosol | 2.3.1.179, 2.3.1.41 | NODE_2_length_407529_cov_358.911617_330738_329512 or NODE_2_length_407529_cov_358.911617_333681_332743 | -
Octanoyl-[acyl-carrier protein]:malonyl-CoA C-acyltransferase(decarboxylating, oxoacyl- and enoyl-reducing) | H+ + NADH + (2E)-Octenoyl-[acp] => NAD + Octanoyl-ACP | cytosol | 1.3.1.9 | NODE_3_length_264418_cov_367.729160_243712_244857 | -
Octanoyl-[acyl-carrier protein]:malonyl-[acyl-carrier-protein] C-acyltransferase (decarboxylating) | H+ + Octanoyl-ACP + Malonyl-acyl-carrierprotein- => CO2 + 3-oxodecanoyl-acp + ACP | cytosol | 2.3.1.179, 2.3.1.41 | NODE_2_length_407529_cov_358.911617_330738_329512 or NODE_2_length_407529_cov_358.911617_333681_332743 | -
Hexanoyl-[acyl-carrier protein]:malonyl-CoA C-acyltransferase(decarboxylating, oxoacyl- and enoyl-reducing) | H+ + NADH + (2E)-Hexenoyl-[acp] => NAD + Hexanoyl-ACP | cytosol | 1.3.1.9 | NODE_3_length_264418_cov_367.729160_243712_244857 | -
hexanoyl-[acyl-carrier protein]:malonyl-[acyl-carrier-protein] C-acyltransferase (decarboxylating) | H+ + Hexanoyl-ACP + Malonyl-acyl-carrierprotein- => CO2 + ACP + 3-oxooctanoyl-acp | cytosol | 2.3.1.179, 2.3.1.41 | NODE_2_length_407529_cov_358.911617_330738_329512 or NODE_2_length_407529_cov_358.911617_333681_332743 | -
Decanoyl-[acyl-carrier protein]:malonyl-CoA C-acyltransferase(decarboxylating, oxoacyl- and enoyl-reducing) | H+ + NADH + (2E)-Decenoyl-[acp] => NAD + Decanoyl-ACP | cytosol | 1.3.1.9 | NODE_3_length_264418_cov_367.729160_243712_244857 | -
Decanoyl-[acyl-carrier protein]:malonyl-[acyl-carrier-protein] C-acyltransferase (decarboxylating) | H+ + Decanoyl-ACP + Malonyl-acyl-carrierprotein- => CO2 + ACP + 3-oxododecanoyl-acp | cytosol | 2.3.1.179, 2.3.1.41 | NODE_2_length_407529_cov_358.911617_330738_329512 or NODE_2_length_407529_cov_358.911617_333681_332743 | -
Hexadecanoyl-[acyl-carrier protein]:malonyl-CoA C-acyltransferase(decarboxylating, oxoacyl- and enoyl-reducing) | H+ + NADH + (2E)-Hexadecenoyl-[acp] => NAD + hexadecanoyl-acp | cytosol | 1.3.1.9 | NODE_3_length_264418_cov_367.729160_243712_244857 | -
acyl-[acyl-carrier-protein]:NAD+ oxidoreductase | H+ + NADH + trans-2,3-Dehydroacyl-[acyl-carrier protein] => NAD + Acyl-[acyl-carrier protein] | cytosol | 1.3.1.9 | NODE_3_length_264418_cov_367.729160_243712_244857 | -
rxn07579 | H+ + NADH + (2E)-Octadecenoyl-[acp] => NAD + Stearoyl-[acyl-carrier protein] | cytosol | 1.3.1.9 | NODE_3_length_264418_cov_367.729160_243712_244857 | -
3-oxoacyl-[acyl-carrier-protein] synthase (n-C12:1) | H+ + Malonyl-acyl-carrierprotein- + cis-dec-3-enoyl-[acyl-carrier protein] => CO2 + ACP + 3-oxo-cis-dodec-5-enoyl-[acyl-carrier protein] | cytosol | 2.3.1.179, 2.3.1.41 | NODE_2_length_407529_cov_358.911617_330738_329512 | -
enoyl-[acyl-carrier-protein] reductase (NADH) (n-C12:1) | H+ + NADH + trans-3-cis-5-dodecenoyl-[acyl-carrier protein] <=> NAD + cis-dodec-5-enoyl-[acyl-carrier protein] | cytosol | 1.3.1.9 | NODE_3_length_264418_cov_367.729160_243712_244857 | -
3-oxoacyl-[acyl-carrier-protein] synthase (n-C14:1) | H+ + Malonyl-acyl-carrierprotein- + cis-dodec-5-enoyl-[acyl-carrier protein] => CO2 + ACP + 3-oxo-cis-myristol-7-eoyl-[acyl-carrier protein] | cytosol | 2.3.1.179, 2.3.1.41 | NODE_2_length_407529_cov_358.911617_330738_329512 | -
enoyl-[acyl-carrier-protein] reductase (NADH) (n-C14:1) | H+ + NADH + trans-3-cis-7-myristoleoyl-[acyl-carrier protein] <=> NAD + Tetradecenoyl-ACP | cytosol | 1.3.1.9 | NODE_3_length_264418_cov_367.729160_243712_244857 | -
3-oxoacyl-[acyl-carrier-protein] synthase (n-C16:1) | H+ + Malonyl-acyl-carrierprotein- + Tetradecenoyl-ACP => CO2 + ACP + 3-oxo-cis-palm-9-eoyl-[acyl-carrier protein] | cytosol | 2.3.1.179, 2.3.1.41 | NODE_2_length_407529_cov_358.911617_330738_329512 | -
trans hexadecenoyl-[acp] reductase | H+ + NADH + (2E)-Hexadecenoyl-[acp] => NAD + Palmitoyl-ACP | cytosol | 1.3.1.9 | NODE_3_length_264418_cov_367.729160_243712_244857 | -
3-oxoacyl-[acyl-carrier-protein] synthase (n-C18:0) | H+ + Malonyl-acyl-carrierprotein- + Palmitoyl-ACP => CO2 + ACP + 3-Oxooctadecanoyl-[acyl-carrier protein] | cytosol | 2.3.1.179, 2.3.1.41 | NODE_2_length_407529_cov_358.911617_330738_329512 | -
enoyl-[acyl-carrier-protein] reductase (NADH) (n-C16:1) | H+ + NADH + trans-3-cis-9-palmitoleoyl-[acyl-carrier protein] <=> NAD + Hexadecenoyl-ACP | cytosol | 1.3.1.9 | NODE_3_length_264418_cov_367.729160_243712_244857 | -
3-oxoacyl-[acyl-carrier-protein] synthase (n-C18:1) | H+ + Malonyl-acyl-carrierprotein- + Hexadecenoyl-ACP => CO2 + ACP + 3-oxo-cis-vacc-11-enoyl-[acyl-carrier protein] | cytosol | 2.3.1.179, 2.3.1.41 | NODE_2_length_407529_cov_358.911617_330738_329512 | -
enoyl-[acyl-carrier-protein] reductase (NADH) (n-C18:1) | H+ + NADH + trans-3-cis-11-vacceoyl-[acyl-carrier protein] <=> NAD + Octadecenoyl-ACP | cytosol | 1.3.1.9 | NODE_3_length_264418_cov_367.729160_243712_244857 | -
b-ketoacyl synthetase (Iso-C14:0) | 12 H+ + 8 NADPH + 4 Malonyl-acyl-carrierprotein- + Iso-C6:0 ACP => 4 CO2 + 4 H2O + 8 NADP + 4 ACP + Iso-C14:0 ACP | cytosol | 2.3.1.179, 2.3.1.41 | NODE_2_length_407529_cov_358.911617_330738_329512 | -
b-ketoacyl synthetase (Iso-C15:0) | 12 H+ + 8 NADPH + 4 Malonyl-acyl-carrierprotein- + Iso-C7:0 ACP => 4 CO2 + 4 H2O + 8 NADP + 4 ACP + iso-C15:0 ACP | cytosol | 2.3.1.179, 2.3.1.41 | NODE_2_length_407529_cov_358.911617_330738_329512 | -
b-ketoacyl synthetase (C15:0) | 15 H+ + 10 NADPH + 5 Malonyl-acyl-carrierprotein- + Fatty Acid (n-C5:0 ACP) => 5 CO2 + 5 H2O + 10 NADP + 5 ACP + pentadecanoyl-ACP (n-C15:0ACP) | cytosol | 2.3.1.179, 2.3.1.41 | NODE_2_length_407529_cov_358.911617_330738_329512 | -
b-ketoacyl synthetase (Iso-C16:0) | 15 H+ + 10 NADPH + 5 Malonyl-acyl-carrierprotein- + Iso-C6:0 ACP => 5 CO2 + 5 H2O + 10 NADP + 5 ACP + Iso-C16:0 ACP | cytosol | 2.3.1.179, 2.3.1.41 | NODE_2_length_407529_cov_358.911617_330738_329512 | -
b-ketoacyl synthetase (C17:0) | 18 H+ + 12 NADPH + 6 Malonyl-acyl-carrierprotein- + Fatty Acid (n-C5:0 ACP) => 6 CO2 + 6 H2O + 12 NADP + 6 ACP + heptadecanoyl-ACP (n-C17:0ACP) | cytosol | 2.3.1.179, 2.3.1.41 | NODE_2_length_407529_cov_358.911617_330738_329512 | -
MALONYL-ACPDECARBOX-RXN | H+ + Malonyl-acyl-carrierprotein- => CO2 + Acetyl-ACP | cytosol | 2.3.1.179, 2.3.1.41 | NODE_2_length_407529_cov_358.911617_330738_329512 | -
Acyl-[acyl-carrier-protein]:malonyl-[acyl-carrier-protein] C-acyltransferase (decarboxylating) | H+ + Malonyl-acyl-carrierprotein- + Acetyl-ACP => CO2 + ACP + Acetoacetyl-ACP | cytosol | 2.3.1.179, 2.3.1.41 | NODE_2_length_407529_cov_358.911617_330738_329512 or NODE_2_length_407529_cov_358.911617_333681_332743 | -

Genes: NODE_3_length_264418_cov_367.729160_243712_244857, NODE_2_length_407529_cov_358.911617_330738_329512, NODE_2_length_407529_cov_358.911617_333681_332743

Subsystem: (5Z)-dodecenoate biosynthesis I